Folate Metabolism in an organism or community that the file does not name
Subsystem of ModelinRefCondition_sqdg180_c (bgoli/cbmpy-dev), a genome-scale metabolic model of an organism or community that the file does not name. It holds 12 reactions.
The model file names no subsystems; reactions are grouped by the subsystem or pathway that their identifiers have in BiGG, VMH, KEGG or MetaCyc, so a group may be only a fragment of its pathway.

1. 2-amino-4-hydroxy-6-hydroxymethyldihydropteridine diphosphokinase
   ATP + 2-Amino-4-hydroxy-6-hydroxymethyl-7,8-dihydropteridine → H+ + AMP + 2-Amino-4-hydroxy-6-hydroxymethyl-7,8-dihydropteridine diphosphate  (cytosol)

2. dihydropteroate synthase, EC 2.5.1.15
   2-Amino-4-hydroxy-6-hydroxymethyl-7,8-dihydropteridine diphosphate + 4-Aminobenzoate → Diphosphate + Dihydropteroate  (cytosol)

3. aminomethyltransferase
   H+ + 5-Formyltetrahydrofolate ⇌ H2O + 5,10-Methenyltetrahydrofolate  (cytosol)

4. methenyltetrahydrofolate cyclohydrolase, EC 1.5.1.15, 3.5.4.9
   H2O + 5,10-Methenyltetrahydrofolate ⇌ H+ + 10-Formyltetrahydrofolate  (cytosol)

5. formyltetrahydrofolate deformylase, EC 3.5.1.10
   H2O + 10-Formyltetrahydrofolate → H+ + 5,6,7,8-Tetrahydrofolate + Formate  (cytosol)

6. formate-tetrahydrofolate ligase, EC 6.3.4.3
   ATP + 5,6,7,8-Tetrahydrofolate + Formate → ADP + Phosphate + 10-Formyltetrahydrofolate  (cytosol)

7. Glycine Cleavage System, EC 1.4.4.2, 1.8.1.4, 2.1.2.10
   NAD+ + 5,6,7,8-Tetrahydrofolate + Glycine → NADH + CO2 + Ammonium + 5,10-Methylenetetrahydrofolate  (cytosol)

8. 5,10-methylenetetrahydrofolate reductase (NADH), EC 1.5.1.20
   2 H+ + NADH + 5,10-Methylenetetrahydrofolate → NAD+ + 5-Methyltetrahydrofolate  (cytosol)

9. methylenetetrahydrofolate dehydrogenase (NADP), EC 1.5.1.5
   NADP+ + 5,10-Methylenetetrahydrofolate → NADPH + 5,10-Methenyltetrahydrofolate  (cytosol)

10. methylenetetrahydrofolate dehydrogenase (NAD), EC 1.5.1.15
   NAD+ + 5,10-Methylenetetrahydrofolate → NADH + 5,10-Methenyltetrahydrofolate  (cytosol)

11. Tetrahydrofolate_L-glutamate gamma-ligase (ADP-forming), EC 6.3.2.17
   ATP + L-Glutamate + 5,6,7,8-Tetrahydrofolate ⇌ ADP + H+ + Phosphate + Tetrahydrofolyl-[Glu](2)  (cytosol)

12. Glycolaldehyde dehydrogenase, EC 1.2.1.21
   NAD+ + H2O + Glycolaldehyde → 2 H+ + NADH + Glycolate  (cytosol)